One subsystem of 267671.5.cop (O2U/Lepto-Gluc-Metab), a genome-scale metabolic model of an organism or community that the file does not name: 19 reactions and 33 genes.
The model file names no subsystems; reactions are grouped by the subsystem or pathway that their identifiers have in BiGG, VMH, KEGG or MetaCyc, so a group may be only a fragment of its pathway.
Identifiers like lic:LIC_20208 are KEGG genes, often of other species, which seem to stand in for this genome's matching genes.

1. (R)-Methylmalonyl-Coa Coa-Carbonylmutase, EC 5.4.99.2
   L-methylmalonyl-CoA <=> Succinyl-CoA  (cytosol)
   Genes: lic:LIC_20208 or pfla:Pflav_041560 or lic:LIC_20209 or lis:LIL_20263

2. Isovaleryl-Coa Dehydrogenase, EC 1.3.8.4, 1.3.99.10, 1.3.99.3
   Isovaleryl-CoA + FAD <=> Dimethylacryloyl-CoA + FADH2  (cytosol)
   Genes: bsed:DN745_03645 or lil:LA_3363 or lil:LA_1930 or lic:LIC_11350 or sfla:SPHFLASMR4Y_01522 or lic:LIC_13281 or lil:LA_3627 or lkm:EFP84_03675 or lkm:EFP84_15395 or lic:LIC_12551 or lic:LIC_10363 or laj:A0128_11770

3. Beta-Methylcrotonyl-Coa Carboxylase, EC 6.4.1.4
   ATP + H2CO3 + Dimethylacryloyl-CoA => 3-Methylglutaconyl-CoA + ADP + Phosphate + H+  (cytosol)
   Genes: lil:LA_2736 or lie:LIF_A3045 or mos:AXE82_07685

4. Methylglutaconyl-Coa Hydratase, EC 4.2.1.18
   HMG-CoA <=> H2O + 3-Methylglutaconyl-CoA  (cytosol)
   Genes: lkm:EFP84_11195

5. Enoyl-Coa Hydratase, 3-Hydroxyisovaleryl-Coa Forming, EC 4.2.1.17
   H2O + Dimethylacryloyl-CoA <=> 3-Hydroxyisovaleryl-CoA  (cytosol)
   Genes: lie:LIF_A2699 or lil:LA_1032 or lis:LIL_10573

6. 3-Hydroxy-2-methylpropanoate:NAD+ oxidoreductase, EC 1.1.1.31, 1.1.1.35
   (2R)-3-hydroxy-2-methylpropanoate + NAD <=> (2S)-2-methyl-3-oxopropanoate + NADH + H+  (cytosol)
   Genes: vbr:A6E01_18825 or lic:LIC_11860

7. Acetyl-Coa C-Acyltransferase, EC 2.3.1.16, 2.3.1.9
   2-Methylacetoacetyl-CoA + CoA <=> Acetyl-CoA + Propionyl-CoA  (cytosol)
   Genes: lic:LIC_13279 or lil:LA_2689

8. Propionyl-Coa Carboxylase, EC 6.4.1.3
   ATP + Propionyl-CoA + H2CO3 => D-methylmalonyl-CoA + ADP + Phosphate + H+  (cytosol)
   Genes: ecn:Ecaj_0437

9. (S)-Methylmalonate semialdehyde:NAD+ oxidoreductase, EC 1.2.1.3
   3-Oxo-2-methylpropanoate + H2O + NAD <=> Methylmalonate + NADH + 2 H+  (cytosol)
   Genes: lic:LIC_12761 or sld:T261_0279

10. (S)-3-Hydroxyisobutyryl-CoA hydro-lyase, EC 4.2.1.17
   Methacrylyl-CoA + H2O <=> (S)-3-Hydroxyisobutyryl-CoA  (cytosol)
   Genes: lie:LIF_A2699 or lil:LA_1032 or lis:LIL_10573

11. Unsaturated Acyl-Coa Hydratase, EC 4.2.1.17
   2-methyl-3-hydroxy-butyryl-CoA <=> Tiglyl-CoA + H2O  (cytosol)
   Genes: lie:LIF_A2699 or lil:LA_1032 or lis:LIL_10573

12. Valine Transaminase, EC 2.6.1.42, 2.6.1.6
   2-Oxoglutarate + L-Valine <=> L-Glutamate + 3-Methyl-2-oxobutanoate  (cytosol)
   Genes: lil:LA_4360

13. Isoleucine Transaminase, EC 2.6.1.42
   L-Isoleucine + 2-Oxoglutarate <=> L-Glutamate + 3MOP  (cytosol)
   Genes: lil:LA_4360

14. BRANCHED-CHAINAMINOTRANSFERLEU-RXN, EC 2.6.1.42, 2.6.1.6, 2.6.1.67
   L-Leucine + 2-Oxoglutarate <=> L-Glutamate + 4MOP  (cytosol)
   Genes: lil:LA_4360

15. 3-methyl-2-oxobutanoate dehydrogenase, 4-Methyl-2-oxopentanoate transforming, EC 1.2.4.4
   4MOP + TPP + H+ <=> 3-Methyl-1-hydroxybutyl-TPP + CO2  (cytosol)
   Genes: stq:Spith_2022

16. 3-methyl-2-oxobutanoate dehydrogenase, 3-Methyl-2-oxopentanoate transforming, EC 1.2.4.4
   3MOP + TPP + H+ <=> 2-Methyl-1-hydroxybutyl-TPP + CO2  (cytosol)
   Genes: stq:Spith_2022

17. 3-methyl-2-oxobutanoate dehydrogenase, EC 1.2.4.4
   TPP + H+ + 3-Methyl-2-oxobutanoate <=> CO2 + 2-Methyl-1-hydroxypropyl-TPP  (cytosol)
   Genes: stq:Spith_2022

18. 3-methyl-2-oxobutanoate dehydrogenase, 2-Methyl-1-hydroxypropyl-ThPP transforming, EC 1.2.4.4
   2-Methyl-1-hydroxypropyl-TPP + Lipoamide <=> TPP + S-(2-Methylpropionyl)-dihydrolipoamide  (cytosol)
   Genes: stq:Spith_2022

19. Dihydrolipoyllysine-Residue (2-Methylpropanoyl)Transferase, Isobutyryl-Coa Forming, EC 2.3.1.168
   S-(2-Methylpropionyl)-dihydrolipoamide + CoA <=> Isobutyryl-CoA + Dihydrolipoamide  (cytosol)
   Genes: efv:CHH26_09260

Subsystem: Valine, leucine and isoleucine degradation